Cardiolipin Biosynthesis CL(i-12:0/13:0/i-19:0/i-20:0) (SMP0228276)

Organism: Homo sapiens
Category: Metabolite Pathway / Metabolic

Reactions among these elements
1. Dihydroxyacetone phosphate + NADH => Glycerol 3-phosphate + NAD; catalyst: Glycerol-3-phosphate dehydrogenase [NAD(+)], cytoplasmic (GPD1)
2. Isododecanoyl-CoA + Glycerol 3-phosphate => Coenzyme A + LysoPA(i-12:0/0:0); catalyst: Glycerol-3-phosphate acyltransferase (GPAM)

Proteins
Glycerol-3-phosphate dehydrogenase [NAD(+)], cytoplasmic (GPD1, P21695); 1-Acyl-sn-glycerol-3-phosphate acyltransferase epsilon (AGPAT5, Q9NUQ2); Phosphatidate cytidylyltransferase 2 (CDS2, O95674); CDP-diacylglycerol--glycerol-3-phosphate 3-phosphatidyltransferase, mitochondrial (PGS1, Q32NB8); Phosphatidylglycerophosphatase and protein-tyrosine phosphatase 1 (PTPMT1, Q8WUK0); Cardiolipin synthase (CRLS1, Q9UJA2); Glycerol-3-phosphate acyltransferase

Genes in the diagram
GPAM

Metabolites
CDP-DG(i-19:0/i-20:0); Coenzyme A; Cytidine monophosphate; Cytidine triphosphate; Dihydroxyacetone phosphate; Glycerol 3-phosphate; Hydrogen Ion; Isododecanoyl-CoA; LysoPA(i-12:0/0:0); NAD; NADH; PG(16:0/16:0); Phosphate; Pyrophosphate; Tridecanoyl-CoA; Water

Summary
Cardiolipin (CL) is an important component of the inner mitochondrial membrane where it constitutes about 20% of the total lipid composition. It is essential for the optimal function of numerous enzymes that are involved in mitochondrial energy metabolism (Wikipedia). Cardiolipin biosynthesis occurs mainly in the mitochondria, but there also exists an alternative synthesis route for CDP-diacylglycerol that takes place in the endoplasmic reticulum. This second route may supplement this pathway. All membrane-localized enzymes are coloured dark green in the image. First, dihydroxyacetone phosphate (or glycerone phosphate) from glycolysis is used by the cytosolic enzyme glycerol-3-phosphate dehydrogenase [NAD(+)] to synthesize sn-glycerol 3-phosphate. Second, the mitochondrial outer membrane enzyme glycerol-3-phosphate acyltransferase esterifies an acyl-group to the sn-1 position of sn-glycerol 3-phosphate to form 1-acyl-sn-glycerol 3-phosphate (lysophosphatidic acid or LPA). Third, the enzyme 1-acyl-sn-glycerol-3-phosphate acyltransferase converts LPA into phosphatidic acid (PA or 1,2-diacyl-sn-glycerol 3-phosphate) by esterifying an acyl-group to the sn-2 position of the glycerol backbone. PA is then transferred to the inner mitochondrial membrane to continue cardiolipin synthesis. Fourth, magnesium-dependent phosphatidate cytidylyltransferase catalyzes the conversion of PA into CDP-diacylglycerol. Fifth, CDP-diacylglycerol--glycerol-3-phosphate 3-phosphatidyltransferase synthesizes phosphatidylglycerophosphate (PGP). Sixth, phosphatidylglycerophosphatase and protein-tyrosine phosphatase dephosphorylates PGP to form phosphatidylglycerol (PG). Last, cardiolipin synthase catalyzes the synthesis of cardiolipin by transferring a phosphatidyl group from a second CDP-diacylglycerol to PG. It requires a divalent metal cation cofactor.

References
PMID 16678169, PMID 21173190, PMID 22409430, PMID 18238778, PMID 16460752, PMID 24549054, PMID 7772607, PMID 14702039, PMID 17974005